Lactobacillus aviarius strain UMNLAv14 (Tjmoutinho/Lactobacillus), a genome-scale metabolic model of Ligilactobacillus aviarius: subsystems with one or two reactions
The model file names no subsystems; reactions are grouped by the subsystem or pathway that their identifiers have in BiGG, VMH, KEGG or MetaCyc, so a group may be only a fragment of its pathway.

- ATP + D-fructose-6-phosphate <=> ADP + H+ + D-fructose-1,6-bisphosphate in the cytosol. ATP:D-fructose-6-phosphate 1-phosphotransferase (EC 2.7.1.11), encoded by 1606__SBML_DOT>SBML_DOT__peg_._1231 or (1606__SBML_DOT>SBML_DOT__peg_._1143 or 1606__SBML_DOT>SBML_DOT__peg_._1368).
- D-fructose-1,6-bisphosphate <=> Glycerone-phosphate + Glyceraldehyde3-phosphate in the cytosol. D-fructose-1,6-bisphosphate D-glyceraldehyde-3-phosphate-lyase (glycerone-phosphate-forming) (EC 4.1.2.13), encoded by 1606__SBML_DOT>SBML_DOT__peg_._404.
Subsystem: Methane metabolism

- H2O + PPi => 2 Phosphate + H+ in the cytosol. diphosphate phosphohydrolase (EC 3.6.1.1), encoded by 1606__SBML_DOT>SBML_DOT__peg_._1469.
Subsystem: (aminomethyl)phosphonate degradation

- H2O + NAD + D-Erythrose4-phosphate => NADH + 2 H+ + 4-Phosphoerythronate in the cytosol. D-erythrose 4-phosphate:NAD+ oxidoreductase (EC 1.2.1.72), encoded by 1606__SBML_DOT>SBML_DOT__peg_._1001 or 1606__SBML_DOT>SBML_DOT__peg_._1137 or 1606__SBML_DOT>SBML_DOT__peg_._167 or 1606__SBML_DOT>SBML_DOT__peg_._448 or 1606__SBML_DOT>SBML_DOT__peg_._778.
- L-Glutamine + Glyceraldehyde3-phosphate + D-Ribulose5-phosphate => 3 H2O + Phosphate + Pyridoxal phosphate + L-Glutamate + H+ in the cytosol. Pyridoxal 5-phosphate synthase, no gene assigned.
Subsystem: Vitamin B6 metabolism

- H2O + N-Acetyl-beta-alanine <=> Acetate + beta-Alanine in the cytosol. N-Acetyl-beta-alanine amidohydrolase (EC 3.5.1.21), encoded by 1606__SBML_DOT>SBML_DOT__peg_._86.
- L-Aspartate + H+ => CO2 + beta-Alanine in the cytosol. L-aspartate 1-carboxy-lyase (beta-alanine-forming) (EC 4.1.1.11, 4.1.1.15), encoded by 1606__SBML_DOT>SBML_DOT__peg_._624.
Subsystem: beta-Alanine metabolism

- CTP + Ciliatine <=> PPi + H+ + CMPciliatine in the cytosol. CTP:ethanolamine-phosphate cytidylyltransferase (EC 2.7.7.14), encoded by 1606__SBML_DOT>SBML_DOT__peg_._1337.
Subsystem: Phosphonate and phosphinate metabolism

- ATP + Acetate <=> ADP + Acetylphosphate in the cytosol. ATP:acetate phosphotransferase (EC 2.7.2.1, 2.7.2.15), encoded by 1606__SBML_DOT>SBML_DOT__peg_._1513 or 1606__SBML_DOT>SBML_DOT__peg_._272 or 1606__SBML_DOT>SBML_DOT__peg_._820.
- Phosphate + Acetyl-CoA <=> CoA + Acetylphosphate in the cytosol. acetyl-CoA:phosphate acetyltransferase (EC 2.3.1.8), encoded by 1606__SBML_DOT>SBML_DOT__peg_._459.
Subsystem: Taurine and hypotaurine metabolism

- H2O + Inositol 1-phosphate => Phosphate + L-Inositol in the cytosol. 1D-myo-Inositol 1-phosphate phosphohydrolase (EC 3.1.3.25), encoded by 1606__SBML_DOT>SBML_DOT__peg_._873.
- H2O + Inositol 4-phosphate => Phosphate + L-Inositol in the cytosol. 1D-myo-Inositol 4-phosphate phosphohydrolase (EC 3.1.3.25), encoded by 1606__SBML_DOT>SBML_DOT__peg_._873.
Subsystem: Inositol phosphate metabolism

- H2O + NAD + beta-Alanopine <=> NADH + Pyruvate + H+ + beta-Alanine in the cytosol. N-(D-1-carboxyethyl)-beta-alanine:NAD+ oxidoreductase (beta-alanine-forming) (EC 1.5.1.26), encoded by 1606__SBML_DOT>SBML_DOT__peg_._537.
Subsystem: pyruvate fermentation to opines

- H2O + 2 H+ + Citrulline <=> CO2 + NH3 + Ornithine in the cytosol. L-Citrulline N5-carbamoyldihydrolase (EC 3.5.1.20), encoded by 1606__SBML_DOT>SBML_DOT__peg_._692.
Subsystem: L-proline biosynthesis II (from arginine)

- UDP-N-acetyl-D-mannosamine + Undecaprenyl diphospho N-acetyl-glucosamine <=> UDP + N-Acetyl-beta-D-mannosaminyl-1,4-N-acetyl-D- glucosaminyldiphosphoundecaprenol in the cytosol. UDP-N-acetyl-D-mannosamine:N-acetyl-beta-D-glucosaminyldiphosphoundecaprenol beta-1,4-N-acetylmannosaminyltransferase (EC 2.4.1.187), encoded by 1606__SBML_DOT>SBML_DOT__peg_._919.
Subsystem: poly(ribitol phosphate) wall teichoic acid biosynthesis I (B. subtilis)

- H2O + Sphingomyelin <=> H+ + Ceramide + Phosphocholine in the cytosol. Sphingomyelin cholinephosphohydrolase (EC 3.1.4.12), encoded by 1606__SBML_DOT>SBML_DOT__peg_._930.
Subsystem: Sphingolipid metabolism

- 2 Sucrose <=> D-Glucose + 1F-beta-D-Fructosylsucrose in the cytosol. sucrose:sucrose 1'-beta-D-fructosyltransferase (EC 2.4.1.99), encoded by 1606__SBML_DOT>SBML_DOT__peg_._918.
Subsystem: fructan biosynthesis

- Glycerol [cytosol] <=> Glycerol [extracellular]. glycerol transport in/out via diffusion reversible, encoded by 1606__SBML_DOT>SBML_DOT__peg_._705.
Subsystem: glycerol degradation I

- ATP + Dephospho-CoA <=> Adenine + 2'-(5''-triphosphoribosyl)-3'-dephospho-CoA in the cytosol. ATP:3'-dephospho-CoA 5-triphosphoribosyltransferase (EC 2.4.2.52, 2.7.8.25), encoded by 1606__SBML_DOT>SBML_DOT__peg_._484.
Subsystem: citrate lyase activation

- L-3-Aminobutyryl-CoA <=> NH3 + H+ + Crotonyl-CoA in the cytosol. L-3-Aminobutyryl-CoA ammonia-lyase (EC 4.3.1.14), encoded by 1606__SBML_DOT>SBML_DOT__peg_._287.
- 2-Oxo-6-aminocaproate => H2O + H+ + delta1-Piperideine-2-carboxylate in the cytosol. 6-Amino-2-oxohexanoate cyclation, no gene assigned.
Subsystem: Lysine degradation

- L-Arginine + Glyceraldehyde3-phosphate <=> Phosphate + H+ + L-N2-(2-Carboxyethyl)arginine in the cytosol. rxn03762 (EC 2.5.1.66), encoded by 1606__SBML_DOT>SBML_DOT__peg_._494 or 1606__SBML_DOT>SBML_DOT__peg_._664.
Subsystem: Clavulanic acid biosynthesis

- ATP + Riboflavin <=> ADP + FMN + H+ in the cytosol. ATP:riboflavin 5'-phosphotransferase (EC 2.7.1.26), encoded by 1606__SBML_DOT>SBML_DOT__peg_._1242 and 1606__SBML_DOT>SBML_DOT__peg_._1242.
- ATP + FMN => PPi + FAD in the cytosol. ATP:FMN adenylyltransferase (EC 2.7.7.2), encoded by 1606__SBML_DOT>SBML_DOT__peg_._1242 and 1606__SBML_DOT>SBML_DOT__peg_._1242.
Subsystem: Riboflavin metabolism

- Sedoheptulose 1,7-bisphosphate <=> Glycerone-phosphate + D-Erythrose4-phosphate in the cytosol. Sedoheptulose 1,7-bisphosphate D-glyceraldehyde-3-phosphate-lyase (EC 4.1.2.-, 4.1.2.13), encoded by 1606__SBML_DOT>SBML_DOT__peg_._404.
- Phosphate + D-fructose-6-phosphate => H2O + Acetylphosphate + D-Erythrose4-phosphate in the cytosol. D-fructose-6-phosphate D-erythrose-4-phosphate-lyase (adding phosphate; acetyl-phosphate-forming) (EC 4.1.2.22), encoded by 1606__SBML_DOT>SBML_DOT__peg_._1401.
Subsystem: Carbon fixation in photosynthetic organisms

- H2O + Acetyl-CoA + Acetoacetyl-CoA => CoA + H+ + HMG-CoA in the cytosol. acetyl-CoA:acetoacetyl-CoA C-acetyltransferase (thioester-hydrolysing, carboxymethyl-forming) (EC 2.3.3.10, 4.1.3.5), encoded by 1606__SBML_DOT>SBML_DOT__peg_._848.
Subsystem: Synthesis and degradation of ketone bodies

- CMP + 2 H+ + Plasmenylethanolamine <=> CDPethanolamine + 1-Alkenyl-2-acylglycerol in the cytosol. rxn07261 (EC 2.7.8.1), encoded by 1606__SBML_DOT>SBML_DOT__peg_._1545.
- CDPethanolamine + 1-Alkyl-2-acylglycerol <=> CMP + 2 H+ + 1-Alkyl-2-acylglycerophosphoethanolamine in the cytosol. CDPethanolamine:1-alkyl-2-acylglycerol ethanolaminephosphotransferase (EC 2.7.8.1), encoded by 1606__SBML_DOT>SBML_DOT__peg_._1545.
Subsystem: Ether lipid metabolism

- ATP + Lipoate <=> PPi + Lipoyl-AMP in the cytosol. ATP:lipoate adenylyltransferase (EC 2.7.7.63), encoded by 1606__SBML_DOT>SBML_DOT__peg_._1269.
Subsystem: Lipoic acid metabolism

- UDP-galactose + Undecaprenylphosphate <=> UMP + alpha-D-Galactosyl-diphosphoundecaprenol in the cytosol. UDP galactose:undecaprenyl-phosphate galactose phosphotransferase (EC 2.7.8.6), encoded by 1606__SBML_DOT>SBML_DOT__peg_._145 or 1606__SBML_DOT>SBML_DOT__peg_._164.
Subsystem: succinoglycan biosynthesis

- H2O + GTP => Formate + H+ + 7,8-Dihydroneopterin 3'-triphosphate in the cytosol. GTP 7,8-8,9-dihydrolase (EC 3.5.4.16), encoded by 1606__SBML_DOT>SBML_DOT__peg_._479.
- 1-4-Dihydroxy-2-naphthoate + Farnesylfarnesylgeraniol => CO2 + PPi + 2-Demethylmenaquinol 8 in the cytosol. 1,4-dihydroxy-2-naphthoate octaprenyltransferase (EC 2.5.1.74), no gene assigned.
Subsystem: superpathway of chorismate metabolism

- S-Adenosyl-L-methionine + Apigenin <=> S-Adenosyl-homocysteine + H+ + Acacetin in the cytosol. S-Adenosyl-L-methionine:5,7,4'-trihydroxyflavone 4'-O-methyltransferase (EC 2.1.1.75), encoded by 1606__SBML_DOT>SBML_DOT__peg_._5.
Subsystem: Flavone and flavonol biosynthesis

- ACTN <=> (S)-Acetoin in the cytosol. (R)-Acetoin racemase (EC 5.1.2.4), encoded by 1606__SBML_DOT>SBML_DOT__peg_._1400.
Subsystem: Butanoate metabolism

- Isopentenyldiphosphate + Farnesyldiphosphate => PPi + H+ + trans,trans,cis-Geranylgeranyl diphosphate in the cytosol. Farnesyl diphosphate:Isopentenyl diphosphate farnesyl cistransferase (EC 2.5.1.-), encoded by 1606__SBML_DOT>SBML_DOT__peg_._1266.
Subsystem: rubber biosynthesis

- H2O + NADP + Nitrite <=> NADPH + H+ + Nitrate in the cytosol. nitrite:NADP+ oxidoreductase (EC 1.7.1.2, 1.7.1.3), encoded by 1606__SBML_DOT>SBML_DOT__peg_._746.
Subsystem: Nitrogen metabolism

- DMAPP + Leachianone G <=> PPi + H+ + Sophoraflavanone G in the cytosol. dimethylallyl-diphosphate:leachianone-G 2''-dimethylallyltransferase (EC 2.5.1.71), encoded by 1606__SBML_DOT>SBML_DOT__peg_._1303.
Subsystem: sophoraflavanone G biosynthesis

- L-Glutamate + Formamide => H2O + N-Formimino-L-glutamate in the cytosol. N-Formimino-L-glutamate formiminohydrolase (EC 3.5.3.8), encoded by 1606__SBML_DOT>SBML_DOT__peg_._1483.
- L-Glutamate + 5-Formiminotetrahydrofolate <=> Tetrahydrofolate + N-Formimino-L-glutamate in the cytosol. 5-Formiminotetrahydrofolate:L-glutamate N-formiminotransferase (EC 2.1.2.5), encoded by 1606__SBML_DOT>SBML_DOT__peg_._1295.
Subsystem: Histidine metabolism

- NAD + 6-Phospho-D-gluconate <=> NADH + CO2 + D-Ribulose5-phosphate in the cytosol. rxn11040 (EC 1.1.1.343, 1.1.1.44), encoded by 1606__SBML_DOT>SBML_DOT__peg_._853.
Subsystem: heterolactic fermentation

- ADP [cytosol] + Phosphate [cytosol] + 4 H+ [extracellular] <=> H2O [cytosol] + ATP [cytosol] + 3 H+ [cytosol]. F(1)-ATPase (EC 3.6.3.14, 7.1.2.2), encoded by 1606__SBML_DOT>SBML_DOT__peg_._488 and 1606__SBML_DOT>SBML_DOT__peg_._489 and 1606__SBML_DOT>SBML_DOT__peg_._490 and 1606__SBML_DOT>SBML_DOT__peg_._491 and 1606__SBML_DOT>SBML_DOT__peg_._492.
Subsystem: ATP biosynthesis

- L-Alanine <=> D-Alanine in the cytosol. alanine racemase (EC 5.1.1.1), encoded by 1606__SBML_DOT>SBML_DOT__peg_._1505 or 1606__SBML_DOT>SBML_DOT__peg_._1411.
- ATP + 2 D-Alanine => ADP + Phosphate + H+ + Ala-Ala in the cytosol. D-AlanineD-Alanine ligase (ADP-forming) (EC 6.3.2.4), no gene assigned.
Subsystem: D-Alanine metabolism

- L-Malate <=> H2O + Fumarate in the cytosol. (S)-malate hydro-lyase (fumarate-forming) (EC 4.2.1.2), encoded by 1606__SBML_DOT>SBML_DOT__peg_._1.
Subsystem: Citrate cycle (TCA cycle)

- CTP + KDO => PPi + H+ + CMP-KDO in the cytosol. CTP:3-deoxy-D-manno-octulosonate cytidylyltransferase (EC 2.7.7.38), encoded by 1606__SBML_DOT>SBML_DOT__peg_._1265.
Subsystem: Lipopolysaccharide biosynthesis

- D-Lactate + Ubiquinone-8 => Pyruvate + Ubiquinol-8 in the cytosol. D-lactate dehydrogenase (EC 1.1.-.-, 1.1.2.4, 1.1.5.-), encoded by 1606__SBML_DOT>SBML_DOT__peg_._1069 or 1606__SBML_DOT>SBML_DOT__peg_._825.
Subsystem: superpathway of methylglyoxal degradation

- Violaxanthin <=> Neoxanthin in the cytosol. violaxanthin-neoxanthin isomerase (epoxide-opening) (EC 5.3.99.9), encoded by 1606__SBML_DOT>SBML_DOT__peg_._393 or 1606__SBML_DOT>SBML_DOT__peg_._753 or 1606__SBML_DOT>SBML_DOT__peg_._910.
- 9'-cis-Neoxanthin <=> 9-cis-Violaxanthin in the cytosol. violaxanthin-neoxanthin isomerase (epoxide-opening) (EC 5.3.99.9), encoded by 1606__SBML_DOT>SBML_DOT__peg_._393 or 1606__SBML_DOT>SBML_DOT__peg_._753 or 1606__SBML_DOT>SBML_DOT__peg_._910.
Subsystem: Carotenoid biosynthesis

- (Z)-Phenylacetaldehyde oxime <=> H2O + Benzyl cyanide in the cytosol. (Z)-phenylacetaldehyde-oxime hydro-lyase (EC 4.99.1.7), encoded by 1606__SBML_DOT>SBML_DOT__peg_._1505.
Subsystem: Cyanoamino acid metabolism

- Phosphate + H+ + GDP-L-galactose <=> GDP + L-Galactose 1-phosphate in the cytosol. rxn07493 (EC 2.7.7.-, 2.7.7.69), encoded by 1606__SBML_DOT>SBML_DOT__peg_._540.
Subsystem: Ascorbate and aldarate metabolism

- CMP-N-acetylneuraminate + GM3 <=> CMP + H+ + GD3 in the cytosol. CMP-N-acetylneuraminate:alpha-N-acetylneuraminyl-2,3-beta-D-galactoside alpha-2,8-N-acetylneuraminyltransferase (EC 2.4.99.8), encoded by 1606__SBML_DOT>SBML_DOT__peg_._834.
Subsystem: Glycosphingolipid biosynthesis - ganglio series

- H+ + 4-Carboxymuconolactone => CO2 + 3-oxoadipate-enol-lactone in the cytosol. 4-Carboxymuconolactone carboxy-lyase (EC 4.1.1.44), encoded by 1606__SBML_DOT>SBML_DOT__peg_._699.
- H2O + NADP + CO2 + Quinol => NADPH + O2 + 2 H+ + 4-Hydroxybenzoate in the cytosol. 4-hydroxybenzoate,NADPH:oxygen oxidoreductase (1-hydroxylating, decarboxylating) (EC 1.14.13.64), no gene assigned.
Subsystem: Benzoate degradation

- PRPP + 5-FU <=> PPi + 5-Fluorouridine monophosphate in the cytosol. 5-fluorouridine monophosphate:diphosphate phospho-alpha-D-ribosyl-transferase (EC 2.4.2.10), encoded by 1606__SBML_DOT>SBML_DOT__peg_._1486.
- H2O + H+ + 5'-Deoxy-5-fluorocytidine <=> NH3 + Doxifluridine in the cytosol. 5'-deoxy-5-fluorocytidine aminohydrolase (EC 3.5.4.5), encoded by 1606__SBML_DOT>SBML_DOT__peg_._837.
Subsystem: Drug metabolism - other enzymes

- ATP + Glycerone <=> ADP + H+ + Glycerone-phosphate in the cytosol. ATP:glycerone phosphotransferase (EC 2.7.1.29), encoded by 1606__SBML_DOT>SBML_DOT__peg_._152.
Subsystem: Glycerolipid metabolism

- CO2 + 2-Oxobutyrate <=> H+ + Methyloxaloacetate in the cytosol. methyloxaloacetate carboxy-lyase (2-oxobutanoate-forming) (EC 4.1.1.3), encoded by 1606__SBML_DOT>SBML_DOT__peg_._1444.
Subsystem: C5-Branched dibasic acid metabolism

- ATP + Sedoheptulose7-phosphate <=> ADP + H+ + Sedoheptulose 1,7-bisphosphate in the cytosol. ATP:Sedoheptulose 7-phosphate 1-phosphotransferase (EC 2.7.1.11), encoded by 1606__SBML_DOT>SBML_DOT__peg_._1231 or (1606__SBML_DOT>SBML_DOT__peg_._1143 or 1606__SBML_DOT>SBML_DOT__peg_._1368).
Subsystem: sedoheptulose bisphosphate bypass

- Pyruvate + H+ <=> CO2 + Acetaldehyde in the cytosol. pyruvate carboxy-lyase (acetaldehyde-forming) (EC 4.1.1.1), encoded by 1606__SBML_DOT>SBML_DOT__peg_._719 or 1606__SBML_DOT>SBML_DOT__peg_._719.
Subsystem: pyruvate fermentation to ethanol II

- NADP + D-glucose-6-phosphate <=> NADPH + H+ + 6-phospho-D-glucono-1-5-lactone in the cytosol. D-glucose-6-phosphate:NADP+ 1-oxidoreductase (EC 1.1.1.363, 1.1.1.49), encoded by 1606__SBML_DOT>SBML_DOT__peg_._377.
Subsystem: pentose phosphate pathway (oxidative branch) I

- Carnitine [extracellular] + gamma-butyrobetaine [cytosol] <=> Carnitine [cytosol] + gamma-butyrobetaine [extracellular]. Carnitine/butyrobetaine antiporter, encoded by 1606__SBML_DOT>SBML_DOT__peg_._154.
Subsystem: L-carnitine degradation I

- D-Arabinonate <=> H2O + 2-Dehydro-3-deoxy-D-xylonate in the cytosol. D-Arabinonate hydro-lyase (EC 4.2.1.5), encoded by 1606__SBML_DOT>SBML_DOT__peg_._231.
Subsystem: superpathway of pentose and pentitol degradation

- NADP + 2 PPi + H+ + Supraene => NADPH + 2 Farnesyldiphosphate in the cytosol. Squalene synthase (EC 2.5.1.21), no gene assigned.
Subsystem: superpathway of ergosterol biosynthesis I

- UDP-N-acetylglucosamine + Undecaprenylphosphate => UMP + Undecaprenyl diphospho N-acetyl-glucosamine in the cytosol. UDP-N-acetyl-D-glucosamine:undecaprenyl-phosphate N-acetyl-D-glucosamine phosphotransferase (EC 2.7.8.33), no gene assigned.
Subsystem: enterobacterial common antigen biosynthesis

- NAD + CoA + 3MOP => NADH + CO2 + 2-Methylbutyryl-CoA in the cytosol. (S)-3-methyl-2-oxopentanoate:NAD+ 2-oxidoreductase (CoA-methylbutanoylating) (EC 1.2.1.-, 1.2.1.25), no gene assigned.
Subsystem: L-isoleucine degradation I

- NAD + CoA + 4MOP => NADH + CO2 + Isovaleryl-CoA in the cytosol. 4-methyl-2-oxopentanoate:NAD+ oxidoreductase (CoA-mehtylpropanoylating) (EC 1.2.1.25), no gene assigned.
Subsystem: L-leucine degradation I

- 2-Oxoglutarate + L-Leucine => L-Glutamate + 4MOP in the cytosol. L-Leucine:2-oxoglutarate aminotransferase (EC 2.6.1.42, 2.6.1.6, 2.6.1.67), no gene assigned.
- 2-Oxoglutarate + L-Isoleucine => L-Glutamate + 3MOP in the cytosol. L-Isoleucine:2-oxoglutarate aminotransferase (EC 2.6.1.42), no gene assigned.
Subsystem: Valine, leucine and isoleucine degradation

- 2 Acetyl-CoA => CoA + Acetoacetyl-CoA in the cytosol. Acetyl-CoA:acetyl-CoA C-acetyltransferase (EC 2.3.1.9), no gene assigned.
Subsystem: Fatty Acid Degradation